One subsystem of 1839807.4 (emmamglass/ProbioticsAndWomensHealth), a genome-scale metabolic model of Rappaport israeli: 19 reactions and 23 genes.
The model file names no subsystems; reactions are grouped by the subsystem or pathway that their identifiers have in BiGG, VMH, KEGG or MetaCyc, so a group may be only a fragment of its pathway.
Identifiers like chj:NCTC10426_01641 are KEGG genes, often of other species, which seem to stand in for this genome's matching genes.

reaction | equation | compartment | EC | gene rule | PMID
3Php Transaminase | phosphoserine + 2-Oxoglutarate <-> 3-Phosphonooxypyruvate + L-Glutamate | cytosol | 2.6.1.52 | chj:NCTC10426_01641 or dno:DNO_0670 | -
Phosphoglycerate Dehydrogenase | NAD + 3-Phosphoglycerate <-> NADH + H+ + 3-Phosphonooxypyruvate | cytosol | 1.1.1.95 | chj:NCTC10426_02237 | -
O-Phospho-L-homoserine phospho-lyase (adding water) | O-Phospho-L-homoserine + H2O -> L-Threonine + Phosphate | cytosol | 4.2.3.1, 4.2.99.2 | dsw:QR90_01470 or dwu:DVJ83_14360 | -
L-serine dehydratase | L-Threonine -> NH3 + 2-Oxobutyrate | cytosol | 4.3.1.19 | chj:NCTC10426_00797 | -
dihydrolipoylprotein:NAD+ oxidoreductase | Dihydrolipolprotein + NAD <-> Lipoylprotein + NADH + H+ | cytosol | 1.8.1.4 | dno:DNO_1100 or chj:NCTC10426_01391 or nax:HC341_00455 or mpc:Mar181_1270 | -
Homoserine Dehydrogenase | NAD + L-Homoserine <-> NADH + H+ + L-Aspartate4-semialdehyde | cytosol | 1.1.1.3 | chj:NCTC10426_01831 | -
Aspartate-Semialdehyde Dehydrogenase | 4-Phospho-L-aspartate + NADPH + H+ <-> L-Aspartate4-semialdehyde + NADP + Phosphate | cytosol | 1.2.1.11 | kci:CKCE_0405 or dno:DNO_1053 | -
Homoserine Dehydrogenase | NADP + L-Homoserine <-> NADPH + H+ + L-Aspartate4-semialdehyde | cytosol | 1.1.1.3 | chj:NCTC10426_01831 | -
Aspartate Kinase | ATP + L-Aspartate <-> ADP + 4-Phospho-L-aspartate | cytosol | 2.7.2.4 | chj:NCTC10426_00200 | -
N2-acetyl-L-2,4-diaminobutanoate amidohydrolase | (2S)-2-acetamido-4-aminobutanoate + H2O <-> L-2,4-Diaminobutyrate + Acetate | cytosol | 3.5.1.-, 3.5.1.125 | oce:GU3_08060 | -
Betaine-Aldehyde Dehydrogenase | Betaine aldehyde + H2O + NAD <-> BET + NADH + 2 H+ | cytosol | 1.2.1.8 | pcr:Pcryo_0873 | -
P-Cumic Alcohol:Nadp+ Oxidoreductase | H2O + NADP + Betaine aldehyde <-> NADPH + 2 H+ + BET | cytosol | 1.2.1.8 | pcr:Pcryo_0873 | -
L-O-Phosphoserine phosphohydrolase | H2O + phosphoserine -> Phosphate + L-Serine | cytosol | 3.1.3.3 | chj:NCTC10426_02191 | -
5,10-Methylenetetrahydrofolate:glycine hydroxymethyltransferase | L-Serine + Tetrahydrofolate <-> 5-10-Methylenetetrahydrofolate + H2O + Glycine | cytosol | 2.1.2.1 | dno:DNO_0476 | -
L-Serine Ammonia-Lyase | L-Serine -> NH3 + Pyruvate | cytosol | 4.2.1.13, 4.3.1.17, 4.3.1.19 | chj:NCTC10426_00797 | -
Cdp-Diacylglycerol:L-Serine 3-Phosphatidyltransferase | L-Serine + CDP-diacylglycerol <-> CMP + H+ + ps_BS | cytosol | 2.7.8.8 | chj:NCTC10426_01214 | -
Tryptophan Synthase | L-Serine + Indoleglycerol phosphate <-> H2O + L-Tryptophan + Glyceraldehyde3-phosphate | cytosol | 4.2.1.20 | sscu:CEP64_06445 or sscu:CEP64_06440 | -
Aminoacetone:Oxygen Oxidoreductase(Deaminating) | Aminoacetone + H2O + O2 -> NH3 + H2O2 + 2-Oxopropanal | cytosol | 1.4.3.21, 1.4.3.4 | pcr:Pcryo_1131 | -
D-Glycerate Dehydrogenase | NAD + Glycerate <-> Hydroxypyruvate + NADH + H+ | cytosol | 1.1.1.26, 1.1.1.29, 1.1.1.81 | chj:NCTC10426_00066 | -

Genes: chj:NCTC10426_01641, dno:DNO_0670, chj:NCTC10426_02237, dno:DNO_0476, dsw:QR90_01470, dwu:DVJ83_14360, dno:DNO_1100, chj:NCTC10426_01391, nax:HC341_00455, mpc:Mar181_1270, chj:NCTC10426_00797, kci:CKCE_0405, dno:DNO_1053, chj:NCTC10426_01831, chj:NCTC10426_01214, chj:NCTC10426_00200, oce:GU3_08060, pcr:Pcryo_0873, chj:NCTC10426_02191, pcr:Pcryo_1131, sscu:CEP64_06445, sscu:CEP64_06440, chj:NCTC10426_00066

Subsystem: Glycine, serine and threonine metabolism